1912894.3 (emmamglass/ProbioticsAndWomensHealth): Steroid hormone biosynthesis
Organism: Bacteroides ovatus
3 reactions and 2 genes.
The model file names no subsystems; reactions are grouped by the subsystem or pathway that their identifiers have in BiGG, VMH, KEGG or MetaCyc, so a group may be only a fragment of its pathway.
Identifiers like boa:Bovatus_02113 are KEGG genes, often of other species, which seem to stand in for this genome's matching genes.

1. 5alpha-pregnane-3,20-dione:NADP+ 5-oxidoreductase, EC 1.3.1.22, 1.3.1.30
   5alpha-Pregnane-3,20-dione + NADP ⇌ Progesterone + NADPH + H+  (cytosol)
   Genes: boa:Bovatus_02113

2. 5alpha-Dihydrodeoxycorticosterone:NADP+ 5-oxidoreductase, EC 1.3.1.30
   DOC + NADPH + H+ ⇌ Allopregnane-21-ol-3,20-dione + NADP  (cytosol)
   Genes: boa:Bovatus_02113

3. Estrone 3-sulfate sulfohydrolase, EC 3.1.6.1, 3.1.6.2
   Estrone 3-sulfate + H2O → Estrone + Sulfate + H+  (cytosol)
   Genes: pjd:Pjdr2_3275

Genes: boa:Bovatus_02113, pjd:Pjdr2_3275